One subsystem of SRR9206170.asm1 (Gibbons-Lab/2021_microbiome_course_data), a genome-scale metabolic model of an organism or community that the file does not name: 10 reactions and 4 genes.
The model file names no subsystems; reactions are grouped by the subsystem or pathway that their identifiers have in BiGG, VMH, KEGG or MetaCyc, so a group may be only a fragment of its pathway.

1. L-arginine transport via ABC system, EC 3.6.3.21
   L-Arginine [extracellular space] + ATP [cytosol] + H2O [cytosol] -> ADP [cytosol] + L-Arginine [cytosol] + H+ [cytosol] + Phosphate [cytosol]
   Genes: k141_140_5 or k141_422_13

2. L-asparagine transport via ABC system
   L-Asparagine [extracellular space] + ATP [cytosol] + H2O [cytosol] -> ADP [cytosol] + L-Asparagine [cytosol] + H+ [cytosol] + Phosphate [cytosol]
   Genes: k141_140_5 or k141_422_13

3. Glycine transport via ABC system
   ATP [cytosol] + Glycine [extracellular space] + H2O [cytosol] -> ADP [cytosol] + Glycine [cytosol] + H+ [cytosol] + Phosphate [cytosol]
   Genes: k141_140_5 or k141_422_13

4. L-lysine transport via ABC system, EC 3.6.3.21
   ATP [cytosol] + H2O [cytosol] + L-Lysine [extracellular space] -> ADP [cytosol] + H+ [cytosol] + L-Lysine [cytosol] + Phosphate [cytosol]
   Genes: k141_140_5 or k141_422_13

5. NAabc
   ATP [cytosol] + H2O [cytosol] + Sodium [extracellular space] -> ADP [cytosol] + H+ [cytosol] + Sodium [cytosol] + Phosphate [cytosol]
   Genes: k141_373_6

6. PHEabc
   ATP [cytosol] + H2O [cytosol] + L-Phenylalanine [extracellular space] -> ADP [cytosol] + H+ [cytosol] + L-Phenylalanine [cytosol] + Phosphate [cytosol]
   Genes: k141_140_5 or k141_422_13

7. L-serine transport via ABC system
   ATP [cytosol] + H2O [cytosol] + L-Serine [extracellular space] -> ADP [cytosol] + H+ [cytosol] + Phosphate [cytosol] + L-Serine [cytosol]
   Genes: k141_140_5 or k141_422_13

8. L-threonine transport via ABC system
   ATP [cytosol] + H2O [cytosol] + L-Threonine [extracellular space] -> ADP [cytosol] + H+ [cytosol] + Phosphate [cytosol] + L-Threonine [cytosol]
   Genes: k141_140_5 or k141_422_13 or k141_423_63

9. TRPabc
   ATP [cytosol] + H2O [cytosol] + L-Tryptophan [extracellular space] -> ADP [cytosol] + H+ [cytosol] + Phosphate [cytosol] + L-Tryptophan [cytosol]
   Genes: k141_140_5 or k141_422_13

10. TYRabc
   ATP [cytosol] + H2O [cytosol] + L-Tyrosine [extracellular space] -> ADP [cytosol] + H+ [cytosol] + Phosphate [cytosol] + L-Tyrosine [cytosol]
   Genes: k141_140_5 or k141_422_13

Genes: k141_140_5, k141_422_13, k141_373_6, k141_423_63

Subsystem: ATP-driven transport